# Carbon fixation pathways in prokaryotes - Haloarcula hispanica ATCC 33960
KEGG pathway hhi00720
Organism: Haloarcula hispanica ATCC 33960 (Prokaryotes > Archaea > Methanobacteriota > Haloarcula)
The steps and any description are KEGG's general ones. This genome's genes are matched to them by orthology.
Class: Metabolism > Energy metabolism

Carbon fixation is an important pathway for autotrophs living in various environments. Plants and cyanobacteria fix CO2 as organic compounds using solar energy mainly by the reductive pentose phosphate cycle (also called Calvin cycle, Calvin-Benson cycle, or Calvin-Benson-Bassham cycle). There are, at least, five additional carbon fixation pathways known to exist in autotrophic bacteria and archaea, which differ in reducing compounds, energy source, and oxygen sensitivity of enzymes. (i) The reductive citric acid cycle (Arnon-Buchanan cycle) is found in microaerophiles and anaerobes, such as green sulfur bacteria. In one complete turn of this cycle, four molecules of CO2 are fixed by the enzymes that are sensitive to oxygen, resulting in the production of one molecule of oxaloacetate, which is itself an intermediate of the cycle. (ii) The reductive acetyl-CoA pathway (Wood-Ljungdahl pathway) is found in strictly anaerobic bacteria and archaea (Proteobacteria, Planctomycetes, Spirochaetes, and Euryarchaeota), some of which are methane-forming. A bifunctional enzyme, carbon monoxide dehydrogenase/acetyl-CoA synthase, catalyzes the reactions from CO2 to CO and from CO2 to a methyl group, and then to generate acetyl-CoA. (iii) The 3-hydroxypropionate bicycle is found in some green non-sulphur bacteria of the family Chloroflexaceae. In one complete turn of this bicycle, three molecules of bicarbonate are converted into one molecule of pyruvate. In addition, this bicycle provides the secondary benefit of useful intermediates for biosynthesis: acetyl-CoA, glyoxylate, and succinyl-CoA. (iv) The hydroxypropionate-hydroxybutyrate cycle is found in aerobic Crenarchaeota, Acidianus, Metallosphaera, and Sulfolobales. Some of the intermediates and the carboxylation reactions are the same as in the 3-hydroxypropionate bicycle. One complete turn of this cycle generates two molecules of acetyl-CoA, one of which is reutilized in the the cycle and the other is removed for cell material biosynthesis. (v) The dicarboxylate-hydroxybutyrate cycle was named after its intermediates: succinate (a kind of dicarboxylate) and hydroxybutyrate. This cycle has been found only in Ignicoccus hospitals, a strictly anaerobic hyperthermophilic archaea. Recent genome study suggests that this cycle may exist in Desulfurococcales (to which Ignicoccus belongs) and Thermoproteales (a taxon close to the origin of archaea). The first half of the cycle, from acetyl-CoA to succinate-CoA, corresponds to the reductive citric acid cycle and the latter half of the cycle, from succinate-CoA to two molecules of acetyl-CoA, corresponds to the hydroxypropionate-hydroxybutyrate cycle.

## Reactions
- Succinate <=> Fumarate. Quinone + Succinate <=> Hydroquinone + Fumarate (R02164, EC 1.3.5.1). Catalysed by succinate dehydrogenase flavoprotein subunit: sdhA1 (HAH_0893), sdhA2 (HAH_1707); succinate dehydrogenase iron-sulfur subunit: sdhB (HAH_1705); succinate dehydrogenase cytochrome b subunit: sdhC (HAH_1703).
- Fumarate <=> (S)-Malate. (S)-Malate <=> Fumarate + H2O (R01082, EC 4.2.1.2). Catalysed by fumarate hydratase, class II: fumC (HAH_0789).
- Acetyl-CoA => Pyruvate. 2 Reduced ferredoxin + Acetyl-CoA + CO2 + 2 H+ <=> 2 Oxidized ferredoxin + Pyruvate + CoA (R01196, EC 1.2.7.1). Catalysed by pyruvate ferredoxin oxidoreductase alpha subunit: korA (HAH_1861); pyruvate ferredoxin oxidoreductase beta subunit: korB (HAH_1862).
- Pyruvate => Phosphoenolpyruvate. ATP + Pyruvate + H2O <=> AMP + Phosphoenolpyruvate + Orthophosphate (R00199, EC 2.7.9.2). Catalysed by pyruvate, water dikinase: ppsA (HAH_2323).
- Phosphoenolpyruvate => Oxaloacetate. Orthophosphate + Oxaloacetate <=> H2O + Phosphoenolpyruvate + CO2 (R00345, EC 4.1.1.31). Catalysed by phosphoenolpyruvate carboxylase: pepC (HAH_1265).
- Oxaloacetate => (S)-Malate. (S)-Malate + NAD+ <=> Oxaloacetate + NADH + H+ (R00342, EC 1.1.1.37). Catalysed by malate dehydrogenase: mdhA (HAH_3101).
